# Metabolic pathways - Bufo bufo (common toad) (part 7 of 14)
KEGG pathway bbuf01100
Organism: Bufo bufo (common toad) (Eukaryotes > Animals > Amphibians > Anura)
Projected from a reference pathway through KEGG orthologs, so not all of it need apply to this organism.

[Further reactions]
- 5-Dehydroavenasterol <=> Isofucosterol (R07487, EC 1.3.1.21). Catalysed by 7-dehydrocholesterol reductase: DHCR7.
- Isofucosterol <=> beta-Sitosterol. Isofucosterol + NADPH + H+ <=> beta-Sitosterol + NADP+ (R07488, EC 1.3.1.-). Catalysed by Delta24-sterol reductase: DHCR24.
- Episterol <=> 5-Dehydroepisterol. Episterol + 2 Ferrocytochrome b5 + Oxygen + 2 H+ <=> 5-Dehydroepisterol + 2 Ferricytochrome b5 + 2 H2O (R07491, EC 1.14.19.20). Catalysed by Delta7-sterol 5-desaturase: SC5D.
- 5-Dehydroepisterol <=> 24-Methylenecholesterol (R07492, EC 1.3.1.21). Catalysed by 7-dehydrocholesterol reductase: DHCR7.
- 24-Methylenecholesterol <=> Campesterol. 24-Methylenecholesterol + NADPH + H+ <=> Campesterol + NADP+ (R07493, EC 1.3.1.-). Catalysed by Delta24-sterol reductase: DHCR24.
- (3S)-Citramalyl-CoA <=> Acetyl-CoA + Pyruvate (R00237, EC 4.1.3.25). Catalysed by (S)-citramalyl-CoA lyase: CLYBL (120995822).
- OPC8-CoA <=> trans-2-Enoyl-OPC8-CoA. OPC8-CoA + FAD <=> trans-2-Enoyl-OPC8-CoA + FADH2 (R07888, EC 1.3.3.6). Catalysed by acyl-CoA oxidase: ACOX3, ACOX1.
- 3-Oxo-OPC8-CoA <=> OPC6-CoA. OPC6-CoA + Acetyl-CoA <=> CoA + 3-Oxo-OPC8-CoA (R07891, EC 2.3.1.16). Catalysed by acetyl-CoA acyltransferase 1: ACAA1.
- OPC6-CoA <=> trans-2-Enoyl-OPC6-CoA. OPC6-CoA + FAD <=> trans-2-Enoyl-OPC6-CoA + FADH2 (R07892, EC 1.3.3.6). Catalysed by acyl-CoA oxidase: ACOX3, ACOX1.
- 3-Oxo-OPC6-CoA <=> OPC4-CoA. OPC4-CoA + Acetyl-CoA <=> CoA + 3-Oxo-OPC6-CoA (R07895, EC 2.3.1.16). Catalysed by acetyl-CoA acyltransferase 1: ACAA1.
- OPC4-CoA <=> trans-2-Enoyl-OPC4-CoA. OPC4-CoA + FAD <=> trans-2-Enoyl-OPC4-CoA + FADH2 (R07896, EC 1.3.3.6). Catalysed by acyl-CoA oxidase: ACOX3, ACOX1.
- 3-Oxo-OPC4-CoA <=> (+)-7-Isojasmonic acid CoA. (+)-7-Isojasmonic acid CoA + Acetyl-CoA <=> CoA + 3-Oxo-OPC4-CoA (R07899, EC 2.3.1.16). Catalysed by acetyl-CoA acyltransferase 1: ACAA1.
- Pyruvate <=> Oxaloacetate. ATP + Pyruvate + HCO3- <=> ADP + Orthophosphate + Oxaloacetate (R00344, EC 6.4.1.1). Catalysed by pyruvate carboxylase: PC (120980896).
- Citrate <=> Acetyl-CoA. ATP + Citrate + CoA <=> ADP + Orthophosphate + Acetyl-CoA + Oxaloacetate (R00352, EC 2.3.3.8). Catalysed by ATP citrate (pro-S)-lyase: ACLY (121003463).
- (2S)-Ethylmalonyl-CoA <=> (2R)-Ethylmalonyl-CoA (R09979, EC 5.1.99.1). Catalysed by methylmalonyl-CoA/ethylmalonyl-CoA epimerase: MCEE.
- 2-Oxoglutarate <=> L-Glutamate. L-Glutamate + NADP+ + H2O <=> 2-Oxoglutarate + Ammonia + NADPH + H+ (R00248, EC 1.4.1.3). Catalysed by glutamate dehydrogenase (NAD(P)+): GLUD1 (121005882).
- D-Erythrose 4-phosphate + Glycerone phosphate <=> Sedoheptulose 1,7-bisphosphate. Sedoheptulose 1,7-bisphosphate <=> Glycerone phosphate + D-Erythrose 4-phosphate (R01829, EC 4.1.2.13). Catalysed by fructose-bisphosphate aldolase, class I: ALDOC, ALDOB, ALDOA.
- 3-Methyl-2-oxobutanoic acid <=> L-Valine. L-Valine + 2-Oxoglutarate <=> 3-Methyl-2-oxobutanoic acid + L-Glutamate (R01214, EC 2.6.1.42). Catalysed by branched-chain amino acid aminotransferase: 121003313, 121005018, 121005030.
- (S)-3-Methyl-2-oxopentanoic acid <=> L-Isoleucine. L-Isoleucine + 2-Oxoglutarate <=> (S)-3-Methyl-2-oxopentanoic acid + L-Glutamate (R02199, EC 2.6.1.42). Catalysed by branched-chain amino acid aminotransferase: 121003313, 121005018, 121005030.
- D-Glycerate <=> 2-Phospho-D-glycerate. D-Glycerate + ATP <=> 2-Phospho-D-glycerate + ADP (R08572, EC 2.7.1.165). Catalysed by glycerate 2-kinase: GLYCTK (120978974).
- L-Glutamate <=> L-Glutamyl-tRNA(Glu). tRNA(Glu) + L-Glutamate + ATP <=> L-Glutamyl-tRNA(Glu) + Diphosphate + AMP (R05578, EC 6.1.1.17). Catalysed by glutamyl-tRNA synthetase: EARS2 (121007968); bifunctional glutamyl/prolyl-tRNA synthetase: EPRS1 (120999517).
- Malonyl-[acp] methyl ester <=> 3-Ketoglutaryl-[acp] methyl ester. Malonyl-[acp] methyl ester + Malonyl-[acyl-carrier protein] <=> 3-Ketoglutaryl-[acp] methyl ester + CO2 + Acyl-carrier protein (R10115, EC 2.3.1.179). Catalysed by 3-oxoacyl-[acyl-carrier-protein] synthase II: OXSM.
- Glutaryl-[acp] methyl ester <=> 3-Ketopimeloyl-[acp] methyl ester. Glutaryl-[acp] methyl ester + Malonyl-[acyl-carrier protein] <=> 3-Ketopimeloyl-[acp] methyl ester + CO2 + Acyl-carrier protein (R10119, EC 2.3.1.179). Catalysed by 3-oxoacyl-[acyl-carrier-protein] synthase II: OXSM.
- alpha-D-Sedoheptulopyranose 7-phosphate <=> 2-epi-5-epi-Valiolone. alpha-D-Sedoheptulopyranose 7-phosphate <=> 2-epi-5-epi-Valiolone + Orthophosphate (R10937, EC 4.2.3.152). Catalysed by 2-epi-5-epi-valiolone synthase: 120978449.
- Dodecanoyl-[acyl-carrier protein] <=> Dodecanoic acid. Dodecanoyl-[acyl-carrier protein] + H2O <=> Acyl-carrier protein + Dodecanoic acid (R04014, EC 3.1.2.21). Catalysed by medium-chain acyl-[acyl-carrier-protein] hydrolase: OLAH (121002900).
- Uridine <=> alpha-D-Ribose 1-phosphate. Uridine + Orthophosphate <=> Uracil + alpha-D-Ribose 1-phosphate (R01876, EC 2.4.2.3). Catalysed by uridine phosphorylase: UPP1 (121001189), UPP2 (121008334).
- Riboflavin <=> FMN. ATP + Riboflavin <=> ADP + FMN (R00549, EC 2.7.1.26). Catalysed by riboflavin kinase: RFK (120989142).
- FMN <=> FAD. ATP + FMN <=> Diphosphate + FAD (R00161, EC 2.7.7.2). Catalysed by FAD synthetase: FLAD1 (120982022).
- 5-Methoxy-2-methyl-3-(all-trans-polyprenyl)benzene-1,4-diol <=> 3-Demethylubiquinol. 5-Methoxy-2-methyl-3-(all-trans-polyprenyl)benzene-1,4-diol + Reduced acceptor + Oxygen <=> 3-Demethylubiquinol + Acceptor + H2O (R12067, EC 1.14.99.60). Catalysed by 3-demethoxyubiquinol 3-hydroxylase: COQ7.
- L-Cystathionine <=> L-Homocysteine. L-Cystathionine + H2O <=> L-Homocysteine + Ammonia + Pyruvate (R01286, EC 4.4.1.13). Catalysed by kynurenine---oxoglutarate transaminase / cysteine-S-conjugate beta-lyase / glutamine---phenylpyruvate transaminase: KYAT1 (120977154), 120977156, KYAT3 (120979311).
- L-Homocysteine <=> L-Methionine. 5-Methyltetrahydrofolate + L-Homocysteine <=> Tetrahydrofolate + L-Methionine (R00946, EC 2.1.1.13). Catalysed by 5-methyltetrahydrofolate--homocysteine methyltransferase: MTR (120998784).
- 5-Carboxy-2-pentenoyl-CoA <=> (3S)-3-Hydroxyadipyl-CoA. 5-Carboxy-2-pentenoyl-CoA + H2O <=> (3S)-3-Hydroxyadipyl-CoA (R06942, EC 4.2.1.17). Catalysed by enoyl-CoA hydratase: ECHS1; enoyl-CoA hydratase / 3-hydroxyacyl-CoA dehydrogenase / 3,2-trans-enoyl-CoA isomerase: EHHADH; enoyl-CoA hydratase / long-chain 3-hydroxyacyl-CoA dehydrogenase: HADHA.
- (3S)-3-Hydroxyadipyl-CoA <=> 3-Oxoadipyl-CoA. (3S)-3-Hydroxyadipyl-CoA + NAD+ <=> 3-Oxoadipyl-CoA + NADH + H+ (R06941, EC 1.1.1.35). Catalysed by 3-hydroxyacyl-CoA dehydrogenase: HADH; enoyl-CoA hydratase / 3-hydroxyacyl-CoA dehydrogenase / 3,2-trans-enoyl-CoA isomerase: EHHADH.
- D-Fructose 6-phosphate <=> D-Mannose 6-phosphate. D-Mannose 6-phosphate <=> D-Fructose 6-phosphate (R00772, EC 5.3.1.8). Catalysed by mannose-6-phosphate isomerase: MPI (120985672).
- L-Galactose <=> L-Galactono-1,4-lactone. L-Galactose + NAD+ <=> L-Galactono-1,4-lactone + NADH + H+ (R07675, EC 1.1.1.122). Catalysed by D-threo-aldose 1-dehydrogenase: HSD17B14 (121003301).
- Oxaloacetate <=> L-Aspartate. L-Aspartate + 2-Oxoglutarate <=> Oxaloacetate + L-Glutamate (R00355, EC 2.6.1.1). Catalysed by aspartate aminotransferase, cytoplasmic: 120986342, GOT1; aspartate aminotransferase, mitochondrial: GOT2.
- Pyruvate <=> L-Alanine. L-Alanine + 2-Oxoglutarate <=> Pyruvate + L-Glutamate (R00258, EC 2.6.1.2). Catalysed by alanine transaminase: GPT2 (120980393), GPT (121001936), 121001937.
- L-Glutamate <=> N-Acetyl-L-glutamate. Acetyl-CoA + L-Glutamate <=> CoA + N-Acetyl-L-glutamate (R00259, EC 2.3.1.1). Catalysed by N-acetylglutamate synthase: NAGS (121003489).
- 7,8-Dihydroneopterin 3'-triphosphate <=> 6-Carboxy-5,6,7,8-tetrahydropterin. 7,8-Dihydroneopterin 3'-triphosphate + H2O <=> 6-Carboxy-5,6,7,8-tetrahydropterin + Acetaldehyde + Triphosphate (R09959, EC 4.1.2.50). Catalysed by 6-pyruvoyltetrahydropterin/6-carboxytetrahydropterin synthase: PTS.
- Acetate <=> Acetyl-CoA. ATP + Acetate + CoA <=> AMP + Diphosphate + Acetyl-CoA (R00235, EC 6.2.1.1). Catalysed by acetyl-CoA synthetase: ACSS1 (120998809), 121001109, ACSS2 (121003255).
- 2-Oxo-3-hydroxy-4-phosphobutanoate <=> O-Phospho-4-hydroxy-L-threonine. O-Phospho-4-hydroxy-L-threonine + 2-Oxoglutarate <=> 2-Oxo-3-hydroxy-4-phosphobutanoate + L-Glutamate (R05085, EC 2.6.1.52). Catalysed by phosphoserine aminotransferase: PSAT1.
- Pyridoxine phosphate <=> Pyridoxal phosphate. Pyridoxine phosphate + Oxygen <=> Hydrogen peroxide + Pyridoxal phosphate (R00278, EC 1.4.3.5). Catalysed by pyridoxamine 5'-phosphate oxidase: PNPO (121003442).
- Thiamin monophosphate <=> Thiamine. Thiamin monophosphate + H2O <=> Thiamine + Orthophosphate (R02135, EC 3.1.3.1, 3.1.3.2). Catalysed by alkaline phosphatase: 120994794, 120994801, 120996905, 120999141, 120999142; low molecular weight phosphotyrosine protein phosphatase: ACP1 (120997507).
- Thiamine <=> Thiamin diphosphate. ATP + Thiamine <=> AMP + Thiamin diphosphate (R00619, EC 2.7.6.2). Catalysed by thiamine pyrophosphokinase: TPK1 (121001572).
- L-Tryptophan <=> Tryptamine. L-Tryptophan <=> Tryptamine + CO2 (R00685, EC 4.1.1.105, 4.1.1.28). Catalysed by aromatic-L-amino-acid/L-tryptophan decarboxylase: 121001140, 121002046.
- 2-trans,6-trans-Farnesal <=> Farnesoic acid. 2-trans,6-trans-Farnesal + NAD+ + H2O <=> Farnesoic acid + NADH + H+ (R08146, EC 1.2.1.3). Catalysed by aldehyde dehydrogenase (NAD+): ALDH2, ALDH1B1, ALDH3A2, ALDH16A1.
- L-Threonine <=> 2-Oxobutanoate. L-Threonine <=> 2-Oxobutanoate + Ammonia (R00996, EC 4.3.1.19). Catalysed by threonine dehydratase: 121004016; L-serine/L-threonine ammonia-lyase: 120988878, SDSL.
- L-Cystathionine <=> L-Cysteine. L-Cystathionine + H2O <=> L-Cysteine + Ammonia + 2-Oxobutanoate (R01001, EC 4.4.1.1). Catalysed by cystathionine gamma-lyase: CTH (120978816).
- L-Tyrosine <=> Tyramine. L-Tyrosine <=> Tyramine + CO2 (R00736, EC 4.1.1.28). Catalysed by aromatic-L-amino-acid/L-tryptophan decarboxylase: 121001140, 121002046.
- Ammonia <=> L-Glutamine. ATP + L-Glutamate + Ammonia <=> ADP + Orthophosphate + L-Glutamine (R00253, EC 6.3.1.2). Catalysed by glutamine synthetase: GLUL (120978440), 121009384, 121009385.
- (2R)-3-Sulfolactate <=> 3-Sulfopyruvate. (2R)-3-Sulfolactate + NAD+ <=> 3-Sulfopyruvate + NADH + H+ (R07136, EC 1.1.1.37). Catalysed by malate dehydrogenase: MDH1; malate dehydrogenase: MDH2.
- N-Acetylornithine <=> L-Ornithine. N-Acetylornithine + H2O <=> Acetate + L-Ornithine (R00669, EC 3.5.1.14). Catalysed by aminoacylase: 120978633.
- L-Aspartate <=> beta-Alanine. L-Aspartate <=> beta-Alanine + CO2 (R00489, EC 4.1.1.11, 4.1.1.15). Catalysed by glutamate decarboxylase: 121001666, GAD2, GAD1; sulfinoalanine decarboxylase / aspartate 1-decarboxylase: CSAD (120993765), GADL1 (121002017).
- Acetoacetate <=> (R)-3-Hydroxybutanoate. (R)-3-Hydroxybutanoate + NAD+ <=> Acetoacetate + NADH + H+ (R01361, EC 1.1.1.30). Catalysed by 3-hydroxybutyrate dehydrogenase: 120997943, BDH1 (120997944), 120997945.
- Spermine <=> 3-Aminopropanal. Spermine + Oxygen + H2O <=> Spermidine + 3-Aminopropanal + Hydrogen peroxide (R09076, EC 1.5.3.16). Catalysed by spermine oxidase: SMOX (120990471).
- 3-Aminopropanal <=> beta-Alanine. 3-Aminopropanal + NAD+ + H2O <=> beta-Alanine + NADH + H+ (R00904, EC 1.2.1.3, 1.2.1.5). Catalysed by aldehyde dehydrogenase (NAD+): ALDH2, ALDH1B1, ALDH3A2, ALDH16A1; aldehyde dehydrogenase (NAD(P)+): 120982835; aldehyde dehydrogenase family 9 member A1: ALDH9A1; aldehyde dehydrogenase family 7 member A1: ALDH7A1.
- dTDP-glucose <=> dTDP-4-oxo-6-deoxy-D-glucose. dTDP-glucose <=> dTDP-4-oxo-6-deoxy-D-glucose + H2O (R06513, EC 4.2.1.46). Catalysed by dTDP-glucose 4,6-dehydratase: TGDS (120995856).
- N-Acetyl-alpha-D-galactosamine 1-phosphate <=> UDP-N-acetyl-D-galactosamine. UTP + N-Acetyl-alpha-D-galactosamine 1-phosphate <=> Diphosphate + UDP-N-acetyl-D-galactosamine (R10183, EC 2.7.7.83). Catalysed by UDP-N-acetylglucosamine/UDP-N-acetylgalactosamine diphosphorylase: UAP1L1, UAP1.
- Glycerone <=> Glycerone phosphate. ATP + Glycerone <=> ADP + Glycerone phosphate (R01011, EC 2.7.1.29). Catalysed by triose/dihydroxyacetone kinase / FAD-AMP lyase (cyclizing): TKFC (120981095).
- (S)-Malate <=> Pyruvate + CO2. (S)-Malate + NADP+ <=> Pyruvate + CO2 + NADPH + H+ (R00216, EC 1.1.1.40). Catalysed by malate dehydrogenase (oxaloacetate-decarboxylating)(NADP+): ME3 (120996456), ME1 (120998155).
- Sulfate <=> Adenylyl sulfate. ATP + Sulfate <=> Diphosphate + Adenylyl sulfate (R00529, EC 2.7.7.4). Catalysed by 3'-phosphoadenosine 5'-phosphosulfate synthase: PAPSS1 (120989882), PAPSS2 (121004942).
- Adenylyl sulfate <=> 3'-Phosphoadenylyl sulfate. ATP + Adenylyl sulfate <=> ADP + 3'-Phosphoadenylyl sulfate (R00509, EC 2.7.1.25). Catalysed by 3'-phosphoadenosine 5'-phosphosulfate synthase: PAPSS1, PAPSS2.
- 2,5-Dioxopentanoate <=> 2-Oxoglutarate. 2,5-Dioxopentanoate + NADP+ + H2O <=> 2-Oxoglutarate + NADPH + H+ (R00264, EC 1.2.1.3). Catalysed by aldehyde dehydrogenase (NAD+): ALDH2, ALDH1B1, ALDH3A2, ALDH16A1.
- Phenylpyruvate <=> L-Phenylalanine. L-Phenylalanine + 2-Oxoglutarate <=> Phenylpyruvate + L-Glutamate (R00694, EC 2.6.1.1, 2.6.1.5). Catalysed by tyrosine aminotransferase: TAT; aspartate aminotransferase, cytoplasmic: 120986342, GOT1; aspartate aminotransferase, mitochondrial: GOT2.
- alpha-D-Glucose 6-phosphate <=> D-Glucose 1-phosphate. D-Glucose 1-phosphate <=> alpha-D-Glucose 6-phosphate (R00959, EC 5.4.2.2). Catalysed by phosphoglucomutase: PGM1; phosphoglucomutase / phosphopentomutase: PGM2 (120990280).
- L-Glutamate 5-semialdehyde <=> L-Glutamate. L-Glutamate 5-semialdehyde + NADP+ + H2O <=> L-Glutamate + NADPH + H+ (R13148, EC 1.2.1.88). Catalysed by 1-pyrroline-5-carboxylate dehydrogenase: ALDH4A1 (120994530).
- D-Mannose 6-phosphate <=> 3-Deoxy-D-glycero-D-galacto-non-2-ulopyranosonate 9-phosphate. Phosphoenolpyruvate + D-Mannose 6-phosphate + H2O <=> 3-Deoxy-D-glycero-D-galacto-non-2-ulopyranosonate 9-phosphate + Orthophosphate (R11439, EC 2.5.1.132). Catalysed by sialic acid synthase: NANS.
- 3-Deoxy-D-glycero-D-galacto-non-2-ulopyranosonate <=> CMP-3-deoxy-D-glycero-D-galacto-non-2-ulopyranosonate. CTP + 3-Deoxy-D-glycero-D-galacto-non-2-ulopyranosonate <=> Diphosphate + CMP-3-deoxy-D-glycero-D-galacto-non-2-ulopyranosonate (R11441, EC 2.7.7.92). Catalysed by N-acylneuraminate/3-deoxy-D-glycero-D-galacto-nononate cytidylyltransferase: CMAS.
- UDP-glucuronate <=> UDP-D-xylose. UDP-glucuronate <=> UDP-D-xylose + CO2 (R01384, EC 4.1.1.35). Catalysed by UDP-glucuronate decarboxylase: UXS1 (120995690).
- N-Acetyl-D-glucosamine <=> N-Acetyl-D-glucosamine 6-phosphate. ATP + N-Acetyl-D-glucosamine <=> ADP + N-Acetyl-D-glucosamine 6-phosphate (R01201, EC 2.7.1.59). Catalysed by N-acetylglucosamine kinase: NAGK (120990509).
- L-Ornithine <=> Putrescine. L-Ornithine <=> Putrescine + CO2 (R00670, EC 4.1.1.17). Catalysed by ornithine decarboxylase: AZIN2 (120995417), 120997396, 120997397.
- Lactosylceramide <=> Globotriaosylceramide. UDP-D-galactose + Lactosylceramide <=> UDP + Globotriaosylceramide (R05960, EC 2.4.1.228). Catalysed by lactosylceramide 4-alpha-galactosyltransferase: A4GALT (121004002).
- Lc3Cer <=> Paragloboside. UDP-D-galactose + Lc3Cer <=> UDP + Paragloboside (R05977, EC 2.4.1.275, 2.4.1.-). Catalysed by beta-1,4-galactosyltransferase 1: 120989596, B4GALT1; beta-1,4-galactosyltransferase 2: B4GALT2; beta-1,4-galactosyltransferase 3: B4GALT3, 120992648, 120994388, 120994390, 120994391; beta-1,4-galactosyltransferase 4: B4GALT4 (120994392).
- Hexadecanoic acid <=> Palmitoyl-CoA. ATP + Hexadecanoic acid + CoA <=> AMP + Palmitoyl-CoA + Diphosphate (R01280, EC 6.2.1.3). Catalysed by long-chain-fatty-acid---CoA ligase: ACSL6 (120977224), ACSL1 (120990146), ACSL3 (120997725), ACSL5 (121004941), ACSL4 (121009398); long-chain-fatty-acid---CoA ligase: ACSBG1 (120985606), ACSBG2 (120989583).
- Ubiquinone + NADH + H+ => Ubiquinol + NAD+. Ubiquinone + NADH + H+ + 4 H+ <=> Ubiquinol + NAD+ + 4 H+ (R11945, EC 7.1.1.2). Catalysed by NADH dehydrogenase (ubiquinone) Fe-S protein 1: NDUFS1 (121008872); NADH dehydrogenase (ubiquinone) Fe-S protein 2: NDUFS2 (120982352); NADH dehydrogenase (ubiquinone) Fe-S protein 3: NDUFS3 (120980248); NADH dehydrogenase (ubiquinone) Fe-S protein 7: NDUFS7 (120989442); NADH dehydrogenase (ubiquinone) Fe-S protein 8: NDUFS8 (121004927); NADH dehydrogenase (ubiquinone) flavoprotein 1: NDUFV1 (121003357); NADH dehydrogenase (ubiquinone) flavoprotein 2: NDUFV2 (121001110), 121003254.
- Ubiquinone + Succinate <=> Ubiquinol + Fumarate (R13223, EC 1.3.5.1). Catalysed by succinate dehydrogenase (ubiquinone) flavoprotein subunit: SDHA; succinate dehydrogenase (ubiquinone) iron-sulfur subunit: SDHB.
- D-Ribose 5-phosphate <=> 5-Phospho-alpha-D-ribose 1-diphosphate. ATP + D-Ribose 5-phosphate <=> AMP + 5-Phospho-alpha-D-ribose 1-diphosphate (R01049, EC 2.7.6.1). Catalysed by ribose-phosphate pyrophosphokinase: PRPS1 (120977668), PRPS2 (120995639).
- (Glc)3 (GlcNAc)2 (Man)9 (PP-Dol)1 + Protein asparagine <=> Dolichyl diphosphate + (Glc)3 (GlcNAc)2 (Man)9 (Asn)1. Protein asparagine + G00008 <=> Dolichyl diphosphate + G00009 (R05976, EC 2.4.99.18). Catalysed by dolichyl-diphosphooligosaccharide---protein glycosyltransferase subunit 4: OST4 (120999891); dolichyl-diphosphooligosaccharide---protein glycosyltransferase: STT3A (121000324), STT3B (121002065); dolichyl-diphosphooligosaccharide---protein glycosyltransferase subunit 1 (ribophorin I): RPN1 (120978463); dolichyl-diphosphooligosaccharide---protein glycosyltransferase subunit 2 (ribophorin II): RPN2 (121003309); dolichyl-diphosphooligosaccharide---protein glycosyltransferase subunit DAD1/OST2: DAD1 (120989004); dolichyl-diphosphooligosaccharide---protein glycosyltransferase subunit DDOST/WBP1: DDOST (120994716).
- ADP + Orthophosphate <=> ATP + H2O. ATP + H2O <=> ADP + Orthophosphate (R00086, EC 3.6.1.15, 3.6.1.5, 3.6.1.-). Catalysed by adenosinetriphosphatase: ENTPD2 (120977089); apyrase: 120977389, ENTPD8 (120977413), ENTPD3 (121001222), ENTPD1 (121004358); nucleoside-triphosphatase: 120999722, 120999723.
- Malonyl-[acyl-carrier protein] + Hexadecanoyl-[acp] <=> 3-Oxostearoyl-[acp]. Hexadecanoyl-[acp] + Malonyl-[acyl-carrier protein] <=> 3-Oxostearoyl-[acp] + Acyl-carrier protein + CO2 (R07762, EC 2.3.1.179, 2.3.1.199). Catalysed by 3-oxoacyl-[acyl-carrier-protein] synthase II: OXSM; elongation of very long chain fatty acids protein 6: ELOVL6 (120989920), ELOVL3 (121005646).
- Octanoyl-[acp] <=> Octanoic acid. Octanoyl-[acp] + H2O <=> Acyl-carrier protein + Octanoic acid (R08157, EC 3.1.2.21). Catalysed by medium-chain acyl-[acyl-carrier-protein] hydrolase: OLAH.
- Decanoyl-[acp] <=> Decanoic acid. Decanoyl-[acp] + H2O <=> Acyl-carrier protein + Decanoic acid (R08158, EC 3.1.2.21). Catalysed by medium-chain acyl-[acyl-carrier-protein] hydrolase: OLAH.
- Tetradecanoyl-[acp] <=> Tetradecanoic acid. Tetradecanoyl-[acp] + H2O <=> Acyl-carrier protein + Tetradecanoic acid (R08159, EC 3.1.2.14). Catalysed by fatty acid synthase, animal type: FASN.
- Hexadecanoyl-[acp] <=> Hexadecanoic acid. Hexadecanoyl-[acp] + H2O <=> Acyl-carrier protein + Hexadecanoic acid (R01706, EC 2.3.1.85). Catalysed by fatty acid synthase, animal type: FASN.
- Hexadecanoic acid <=> Palmitoyl-CoA. Palmitoyl-CoA + H2O <=> CoA + Hexadecanoic acid (R01274, EC 3.1.2.2, 3.1.2.22). Catalysed by acyl-coenzyme A thioesterase 1/2/4: 120981684, 120981686, 120981691, 120982531; palmitoyl-protein thioesterase: PPT2 (120977503), PPT1 (120995429); acyl-coenzyme A thioesterase 7: ACOT7 (120998804).
- Palmitoyl-CoA + Retinol <=> CoA + Retinyl palmitate (R02367, EC 2.3.1.76). Catalysed by diacylglycerol O-acyltransferase 1: DGAT1.
- Links Retinyl palmitate and Hexadecanoic acid + Retinol. Retinyl palmitate + H2O <=> Retinol + Hexadecanoic acid (R02368, EC 3.1.1.-). Catalysed by patatin-like phospholipase domain-containing protein 4: PNPLA4 (120993287).
- Retinol <=> Retinal. Retinol + NAD+ <=> Retinal + NADH + H+ (R02124, EC 1.1.1.1, 1.1.1.105). Catalysed by S-(hydroxymethyl)glutathione dehydrogenase / alcohol dehydrogenase: ADH5 (120989832); retinol dehydrogenase / 3alpha-hydroxysteroid dehydrogenase: 121007766; retinol dehydrogenase 16: 120993695, 120996029; alcohol dehydrogenase 1/7: 120989837, 120989838, 120989839, 120989840, 120989841, 120989842, 120989843, 120989846, 120989847, 120991693, 120991694; all-trans-retinol dehydrogenase (NAD+): SDR16C5 (121001619); dehydrogenase/reductase SDR family member 7C: DHRS7C (121003711).
- Retinal <=> beta-Carotene. beta-Carotene + Oxygen <=> 2 Retinal (R00032, EC 1.13.11.63). Catalysed by beta-carotene 15,15'-dioxygenase: BCO1 (120980552).
- Retinal <=> Retinoate. Retinal + NAD+ + H2O <=> Retinoate + NADH + H+ (R02123, EC 1.2.1.36). Catalysed by retinal dehydrogenase: ALDH1A2 (120985765), ALDH1A3 (120985989), ALDH1A1 (120989155).
- Retinoate <=> all-trans-4-Hydroxyretinoic acid. Retinoate + [Reduced NADPH---hemoprotein reductase] + Oxygen <=> all-trans-4-Hydroxyretinoic acid + [Oxidized NADPH---hemoprotein reductase] + H2O (R08392, EC 1.14.14.1, 1.14.14.-). Catalysed by cytochrome P450 family 2 subfamily C: 120978128, 121009418; cytochrome P450 family 3 subfamily A: 120990135, 120998158; cytochrome P450 family 26 subfamily A: 121004375; cytochrome P450 family 26 subfamily B: 120990500; cytochrome P450 family 26 subfamily C: 121005505.
- Retinal <=> Retinoate. Retinal + Oxygen + H2O <=> Retinoate + Hydrogen peroxide (R02125, EC 1.2.3.1). Catalysed by aldehyde oxidase: 121007369, 121007452, 121008091, 121008794.
- Links Retinol and Retinyl ester. Acyl-CoA + Retinol <=> CoA + Retinyl ester (R02366, EC 2.3.1.76). Catalysed by diacylglycerol O-acyltransferase 1: DGAT1.
- Links Retinyl ester and 11-cis-Retinol. Retinyl ester + H2O <=> 11-cis-Retinol + Fatty acid (R08388, EC 3.1.1.64). Catalysed by retinoid isomerohydrolase / lutein isomerase: RPE65 (120978890).
- 11-cis-Retinol <=> 11-cis-Retinyl palmitate. Palmitoyl-CoA + 11-cis-Retinol <=> CoA + 11-cis-Retinyl palmitate (R08381, EC 2.3.1.76). Catalysed by diacylglycerol O-acyltransferase 1: DGAT1.
- 11-cis-Retinol <=> 11-cis-Retinyl palmitate. Palmitoylphosphatidylcholine + 11-cis-Retinol <=> 11-cis-Retinyl palmitate + 2-Acyl-sn-glycero-3-phosphocholine (R08389, EC 2.3.1.135). Catalysed by phosphatidylcholine-retinol O-acyltransferase: 120990059, 120990060.
- Retinol <=> Retinal. Retinol + NADP+ <=> Retinal + NADPH + H+ (R08379, EC 1.1.1.300, 1.1.1.-). Catalysed by short-chain dehydrogenase/reductase 3: DHRS3 (120998361); dehydrogenase/reductase SDR family member 4: 120989039; retinol dehydrogenase 10: RDH10 (121001812); retinol dehydrogenase 13: RDH13 (120998767).
- Links Retinol and Retinyl ester. Phosphatidylcholine + Retinol <=> 2-Acyl-sn-glycero-3-phosphocholine + Retinyl ester (R08387, EC 2.3.1.135). Catalysed by phosphatidylcholine-retinol O-acyltransferase: 120990059, 120990060.
- CoA <=> Acyl-carrier protein. CoA + Apo-[acyl-carrier protein] <=> Adenosine 3',5'-bisphosphate + Acyl-carrier protein (R01625, EC 2.7.8.-). Catalysed by 4'-phosphopantetheinyl transferase: AASDHPPT (120996388).
- Pantetheine 4'-phosphate <=> Dephospho-CoA. Dephospho-CoA + H2O <=> Pantetheine 4'-phosphate + AMP (R03036, EC 3.6.1.9). Catalysed by ectonucleotide pyrophosphatase/phosphodiesterase family member 1/3: ENPP1 (120998498), ENPP3 (120999217).
- Acetyl-CoA <=> Malonyl-CoA. Malonyl-CoA <=> Acetyl-CoA + CO2 (R00233, EC 4.1.1.9). Catalysed by malonyl-CoA decarboxylase: MLYCD (120980505).
- Malonyl-CoA <=> Very-long-chain 3-oxoacyl-CoA. Very-long-chain acyl-CoA + Malonyl-CoA <=> Very-long-chain 3-oxoacyl-CoA + CO2 + CoA (R10825, EC 2.3.1.199). Catalysed by elongation of very long chain fatty acids protein 6: ELOVL6, ELOVL3; elongation of very long chain fatty acids protein 2: ELOVL2 (121001860); elongation of very long chain fatty acids protein 5: ELOVL5 (120998080); elongation of very long chain fatty acids protein 1: ELOVL1 (120979214); elongation of very long chain fatty acids protein 4: ELOVL4 (120998143), 121007669; elongation of very long chain fatty acids protein 7: ELOVL7 (120991343).
- Acetoacetyl-CoA <=> Acetoacetate. Succinyl-CoA + Acetoacetate <=> Succinate + Acetoacetyl-CoA (R00410, EC 2.8.3.5). Catalysed by 3-oxoacid CoA-transferase: OXCT1 (120992153).
- Acetoacetyl-CoA <=> Acetoacetate. ATP + Acetoacetate + CoA <=> AMP + Diphosphate + Acetoacetyl-CoA (R01357, EC 6.2.1.16). Catalysed by acetoacetyl-CoA synthetase: AACS (120988640).
- Cholesterol <=> Cholesterol sulfate. Cholesterol + Sulfate <=> Cholesterol sulfate + H2O (R08941, EC 3.1.6.2). Catalysed by steryl-sulfatase: STS (120994885).
- Cholesterol <=> Cholesterol sulfate. Cholesterol + 3'-Phosphoadenylyl sulfate <=> Cholesterol sulfate + Adenosine 3',5'-bisphosphate (R08977, EC 2.8.2.2). Catalysed by alcohol sulfotransferase: 120986919, 120986920, 121002875, 121002884, 121002897, 121002918, 121002964.
- Cholesterol <=> 7-Dehydrocholesterol. Cholesterol + Oxygen + NADH + H+ <=> 7-Dehydrocholesterol + NAD+ + 2 H2O (R11007, EC 1.14.19.21). Catalysed by cholesterol 7-desaturase: 120977408, 120977409.
- Cholesterol <=> 7-Dehydrocholesterol. Cholesterol + Oxygen + NADPH + H+ <=> 7-Dehydrocholesterol + NADP+ + 2 H2O (R11008, EC 1.14.19.21). Catalysed by cholesterol 7-desaturase: 120977408, 120977409.
- 3alpha,7alpha-Dihydroxy-5beta-cholestane <=> 3alpha,7alpha,12alpha-Trihydroxy-5beta-cholestane. 3alpha,7alpha-Dihydroxy-5beta-cholestane + [Reduced NADPH---hemoprotein reductase] + Oxygen <=> 3alpha,7alpha,12alpha-Trihydroxy-5beta-cholestane + [Oxidized NADPH---hemoprotein reductase] + H2O (R07204, EC 1.14.14.139). Catalysed by sterol 12-alpha-hydroxylase: 121000933.
- Episterol <=> 5,7,24(28)-Ergostatrienol. Episterol + 2 Ferrocytochrome b5 + Oxygen + 2 H+ <=> 5,7,24(28)-Ergostatrienol + 2 Ferricytochrome b5 + 2 H2O (R07505). Catalysed by Delta7-sterol 5-desaturase: SC5D.
- 24-Methylenecholesterol <=> 24-epi-Campesterol. 24-Methylenecholesterol + NADPH + H+ <=> 24-epi-Campesterol + NADP+ (R11096, EC 1.3.1.-). Catalysed by Delta24-sterol reductase: DHCR24.
- beta-Alanine <=> beta-Alanyl-L-lysine. ATP + L-Lysine + beta-Alanine <=> ADP + Orthophosphate + beta-Alanyl-L-lysine (R00910, EC 6.3.2.11). Catalysed by carnosine synthase: CARNS1 (121003071).
- beta-Alanine <=> Carnosine. ATP + L-Histidine + beta-Alanine <=> ADP + Orthophosphate + Carnosine (R01164, EC 6.3.2.11). Catalysed by carnosine synthase: CARNS1.
- Carnosine <=> beta-Alanyl-N(pi)-methyl-L-histidine. S-Adenosyl-L-methionine + Carnosine <=> S-Adenosyl-L-homocysteine + beta-Alanyl-N(pi)-methyl-L-histidine (R02144, EC 2.1.1.22). Catalysed by carnosine N-methyltransferase: CARNMT1 (120989148).
- beta-Alanine <=> Carnosine. Carnosine + H2O <=> beta-Alanine + L-Histidine (R01166, EC 3.4.13.18, 3.4.13.20). Catalysed by beta-Ala-His dipeptidase: 121001433; cytosolic nonspecific dipeptidase: CNDP2 (121001372), 121002463.
- beta-Alanine + N(pi)-Methyl-L-histidine <=> beta-Alanyl-N(pi)-methyl-L-histidine. ATP + N(pi)-Methyl-L-histidine + beta-Alanine <=> ADP + Orthophosphate + beta-Alanyl-N(pi)-methyl-L-histidine (R03286, EC 6.3.2.11). Catalysed by carnosine synthase: CARNS1.
- beta-Alanine + N(pi)-Methyl-L-histidine <=> beta-Alanyl-N(pi)-methyl-L-histidine. beta-Alanyl-N(pi)-methyl-L-histidine + H2O <=> beta-Alanine + N(pi)-Methyl-L-histidine (R03288, EC 3.4.13.20). Catalysed by beta-Ala-His dipeptidase: 121001433.
- 3-Oxopropanoate <=> beta-Alanine. beta-Alanine + 2-Oxoglutarate <=> 3-Oxopropanoate + L-Glutamate (R00908, EC 2.6.1.19). Catalysed by 4-aminobutyrate aminotransferase / (S)-3-amino-2-methylpropionate transaminase: ABAT.
- Propanoyl-CoA <=> (S)-Methylmalonyl-CoA. (S)-Methylmalonyl-CoA <=> Propanoyl-CoA + CO2 (R00923, EC 4.1.1.-). Catalysed by ethylmalonyl-CoA/methylmalonyl-CoA decarboxylase: ECHDC1 (120997063).
- Methylmalonate <=> (R)-Methylmalonyl-CoA. Methylmalonate + CoA + ATP <=> (R)-Methylmalonyl-CoA + AMP + Diphosphate (R03383, EC 6.2.1.-). Catalysed by malonyl-CoA/methylmalonyl-CoA synthetase: ACSF3 (120980761).
- Propanoyl-CoA <=> 2-Methylacetoacetyl-CoA. Propanoyl-CoA + Acetyl-CoA <=> CoA + 2-Methylacetoacetyl-CoA (R00927, EC 2.3.1.16). Catalysed by acetyl-CoA acyltransferase 2: ACAA2; acetyl-CoA acyltransferase: HADHB; acetyl-CoA acyltransferase 1: ACAA1.
